1950427.0 (lanl/friendlyNets), a genome-scale metabolic model of Bacteroidales bacterium UBA1745: subsystems with one or two reactions
The model file names no subsystems; reactions are grouped by the subsystem or pathway that their identifiers have in BiGG, VMH, KEGG or MetaCyc, so a group may be only a fragment of its pathway.

1. Isochorismate pyruvate-hydrolase, EC 3.3.2.1
   H2O + Isochorismate → Pyruvate + 2,3-Dihydroxy-2,3-dihydrobenzoate  (cytosol)
   Genes: MDA3822541.1 or MDA3821622.1
Subsystem: Biosynthesis of siderophore group nonribosomal peptides

1. sn-glycerol 3-phosphate:ubiquinone-8 oxidoreductase, EC 1.1.5.3, 1.1.99.5
   Glycerol-3-phosphate + Ubiquinone-8 → Glycerone-phosphate + Ubiquinol-8  (cytosol)
   Genes: MDA3821219.1
2. anaerobic glycerol-3-phosphate dehydrogenase, EC 1.1.5.3, 1.1.99.5
   Glycerol-3-phosphate + 2-Demethylmenaquinone 8 → Glycerone-phosphate + 2-Demethylmenaquinol 8  (cytosol)
   Genes: MDA3821219.1
Subsystem: glycerol-3-phosphate to cytochrome bo oxidase electron transfer

1. D-arabinose-5-phosphate aldose-ketose-isomerase, EC 5.3.1.13
   D-Arabinose5-phosphate ⇌ D-Ribulose5-phosphate  (cytosol)
   Genes: MDA3822542.1 or MDA3822059.1 or MDA3822387.1
Subsystem: superpathway of (Kdo)2-lipid A biosynthesis

1. D-arabinose aldose-ketose-isomerase, EC 5.3.1.3
   D-Arabinose ⇌ D-Ribulose  (cytosol)
   Genes: MDA3822173.1
Subsystem: D-arabinose degradation II

1. ATP:acetate phosphotransferase, EC 2.7.2.1, 2.7.2.15
   ATP + Acetate ⇌ Acetylphosphate + ADP  (cytosol)
   Genes: MDA3821058.1
2. acetyl-CoA:phosphate acetyltransferase, EC 2.3.1.8
   Phosphate + Acetyl-CoA ⇌ CoA + Acetylphosphate  (cytosol)
   Genes: MDA3822096.1 or MDA3821059.1
Subsystem: Taurine and hypotaurine metabolism

1. 2-deoxy-D-gluconate 3-dehydrogenase, EC 1.1.1.125
   2-Deoxy-D-gluconate + NAD ⇌ 3-Dehydro-2-deoxy-D-gluconate + NADH + H+  (cytosol)
   Genes: MDA3824285.1
2. 2-Deoxy-D-glucose 6-phosphate phosphohydrolase, EC 3.1.3.68
   2-Deoxy-D-glucose 6-phosphate + H2O → 2-Deoxy-D-glucose + Phosphate + H+  (cytosol)
   Genes: MDA3823917.1
Subsystem: 2-deoxy-D-glucose 6-phosphate degradation

1. (5-Glutamyl)-peptide:amino-acid 5-glutamyltransferase, EC 2.3.2.2
   L-3-Cyanoalanine + L-Glutamate ⇌ gamma-Glutamyl-beta-cyanoalanine + H2O  (cytosol)
   Genes: MDA3821278.1
Subsystem: Cyanoamino acid metabolism

1. L-Aspartate-4-semialdehyde hydro-lyase (adding pyruvate and cyclizing), EC 4.2.1.52
   L-Aspartate4-semialdehyde + Pyruvate → Dihydrodipicolinate + 2 H2O + H+  (cytosol)
   Genes: MDA3823982.1
Subsystem: L-lysine biosynthesis I

1. glycerol transport in/out via diffusion reversible
   Glycerol [cytosol] ⇌ Glycerol [extracellular space]
   Genes: MDA3821916.1
Subsystem: glycerol degradation I

1. D-Gluconate:NADP+ 5-oxidoreductase, EC 1.1.1.69
   GLCN + NADP ⇌ 5-Dehydrogluconate + NADPH + H+  (cytosol)
   Genes: MDA3823771.1
Subsystem: L-idonate degradation

1. Superoxide:superoxide oxidoreductase, EC 1.15.1.1
   O2 + H2O2 → 2 O2- + 2 H+  (cytosol)
   Genes: MDA3823920.1
Subsystem: superoxide radicals degradation

1. Choline sulfate sulfohydrolase, EC 3.1.6.6
   Choline sulfate + H2O → Choline + Sulfate + H+  (cytosol)
   Genes: MDA3823886.1 or MDA3821777.1 or MDA3824120.1
Subsystem: choline-O-sulfate degradation

1. heptosyltransferase I (LPS core synthesis), EC 2.4.-.-
   kdo2-lipid a + 3 H+ + ADP-L-glycero-D-manno-heptose → ADP + heptosyl-kdo2-lipidA  (cytosol)
2. heptosyltransferase II (LPS core synthesis), EC 2.-.-.-
   ADP-L-glycero-D-manno-heptose + heptosyl-kdo2-lipidA ⇌ heptosyl-heptosyl-kdo2-lipidA + ADP  (cytosol)
   Genes: MDA3822397.1
Subsystem: Lipid A-core biosynthesis (E. coli K-12)

1. F(1)-ATPase, EC 3.6.3.14, 7.1.2.2
   ADP [cytosol] + Phosphate [cytosol] + 4 H+ [extracellular space] ⇌ H2O [cytosol] + ATP [cytosol] + 3 H+ [cytosol]
   Genes: MDA3821775.1 or MDA3821774.1 or MDA3821773.1 or (MDA3821502.1 and (MDA3821872.1 or MDA3822400.1 or MDA3824092.1) and (MDA3821871.1 or MDA3824093.1 or MDA3821500.1) and (MDA3821873.1 or MDA3822399.1) and MDA3821501.1)
Subsystem: ATP biosynthesis

1. 4-fumarylacetoacetate fumarylhydrolase, EC 3.7.1.2
   H+ + Fumarate + Acetoacetate ⇌ Fumarylacetoacetate + H2O  (cytosol)
   Genes: MDA3821479.1
Subsystem: Tyrosine metabolism

1. alanine racemase, EC 5.1.1.1
   L-Alanine ⇌ D-Alanine  (cytosol)
   Genes: MDA3821612.1 or MDA3822916.1 or MDA3823062.1
2. D-AlanineD-Alanine ligase (ADP-forming), EC 6.3.2.4
   ATP + 2 D-Alanine → ADP + Phosphate + H+ + Ala-Ala  (cytosol)
   Genes: MDA3823264.1
Subsystem: D-Alanine metabolism

1. D-lactate dehydrogenase, EC 1.1.-.-, 1.1.2.4, 1.1.5.-
   D-Lactate + Ubiquinone-8 → Pyruvate + Ubiquinol-8  (cytosol)
   Genes: MDA3821130.1
Subsystem: superpathway of methylglyoxal degradation

1. dihydronicotinamide adenine dinucleotide-coenzyme Q reductase, EC 1.6.5.2, 1.6.5.3, 1.6.5.9
   NADH + H+ + Ubiquinone-8 → NAD + Ubiquinol-8  (cytosol)
   Genes: MDA3823234.1
2. fumarate reductase complex (i.e. FRD, involved in anaerobic respiration, repressed in aerobic respiration), EC 1.3.5.1, 1.3.99.1
   Succinate + Ubiquinone-8 ⇌ Fumarate + Ubiquinol-8  (cytosol)
   Genes: MDA3822668.1 or MDA3822666.1 or MDA3822667.1
Subsystem: aerobic respiration I (cytochrome c)

1. fructoselysine 3-epimerase, EC 5.1.3.41
   psicoselysine ⇌ fructoselysine  (cytosol)
   Genes: MDA3823071.1
Subsystem: fructoselysine and psicoselysine degradation

1. succinyl-CoA:acetoacetate CoA-transferase, EC 2.8.3.5
   Succinyl-CoA + Acetoacetate ⇌ Succinate + Acetoacetyl-CoA  (cytosol)
   Genes: MDA3821766.1 and MDA3821767.1
2. (S)-3-hydroxy-3-methylglutaryl-CoA acetoacetate-lyase (acetyl-CoA-forming), EC 4.1.3.4
   Acetyl-CoA + Acetoacetate → HMG-CoA  (cytosol)
Subsystem: Synthesis and degradation of ketone bodies

1. ATP:selenide, water phosphotransferase, EC 2.7.9.3
   Selenide + H2O + ATP → Selenophosphate + Phosphate + AMP + 2 H+  (cytosol)
   Genes: MDA3824139.1
Subsystem: Selenocompound metabolism

1. pyruvic (cytochrome b1) dehydrogenase, EC 1.2.2.2, 1.2.5.1
   H2O + Pyruvate + Ubiquinone-8 → CO2 + Acetate + Ubiquinol-8  (cytosol)
   Genes: MDA3823910.1
Subsystem: pyruvate to cytochrome bo oxidase electron transfer

1. acyl-coenzyme A ligase, EC 6.2.1.3
   ATP + CoA + ocdca → PPi + AMP + H+ + strcoa  (cytosol)
   Genes: MDA3822228.1 or MDA3822925.1 or MDA3821412.1
2. acyl-coenzyme A ligase, EC 6.2.1.3
   ATP + CoA + Myristic acid → PPi + AMP + H+ + Myristoyl-CoA  (cytosol)
   Genes: MDA3822228.1 or MDA3822925.1 or MDA3821412.1
Subsystem: long-chain fatty acid activation

1. epsilon-Caprolactone lactonohydrolase, EC 3.1.1.-, 3.1.1.17
   2-Oxepanone + H2O ⇌ 6-Hydroxyhexanoate + H+  (cytosol)
   Genes: MDA3822321.1
Subsystem: Caprolactam degradation

1. UDPglucose:D-glucose-6-phosphate 1-alpha-D-glucosyltransferase, EC 2.4.1.15
   UDP-glucose + D-glucose-6-phosphate ⇌ UDP + Trehalose 6-phosphate  (cytosol)
   Genes: MDA3824172.1
Subsystem: trehalose biosynthesis I

1. UDP-N-acetylmuramoyl-L-alanine:D-glutamate ligase(ADP-forming), EC 6.3.2.9
   D-Glutamate + UDP-N-acetylmuramoyl-L-alanine + ATP → ADP + Phosphate + H+ + UDP-N-acetylmuramoyl-L-alanyl-D-glutamate  (cytosol)
   Genes: MDA3823563.1
Subsystem: D-Glutamine and D-glutamate metabolism

1. 3-aminopropanal:NAD+ oxidoreductase, EC 1.2.1.-, 1.2.1.19, 1.2.1.3
   beta-Alanine + NADH + 2 H+ ⇌ 3-Aminopropanal + H2O + NAD  (cytosol)
   Genes: MDA3824290.1
Subsystem: beta-Alanine metabolism

1. 4-Nitrophenyl phosphate phosphohydrolase, EC 3.1.3.1, 3.1.3.2, 3.1.3.41
   4-Nitrophenyl phosphate + H2O → PNP + Phosphate  (cytosol)
   Genes: MDA3821247.1 or MDA3823014.1
Subsystem: Aminobenzoate degradation

1. (S)-dihydroorotate:quinone oxidoreductase, EC 1.3.3.1, 1.3.5.2
   S-Dihydroorotate + Ubiquinone-8 → Orotate + Ubiquinol-8  (cytosol)
   Genes: MDA3823057.1
Subsystem: superpathway of histidine, purine, and pyrimidine biosynthesis

1. L-alanyl-gamma-glutamate epimerase, EC 5.1.1.-, 5.1.1.20
   L-alanine-D-glutamate ⇌ L-alanine-L-glutamate  (cytosol)
   Genes: MDA3824279.1
Subsystem: muropeptide degradation

1. ATP:Sedoheptulose 7-phosphate 1-phosphotransferase, EC 2.7.1.11
   ATP + Sedoheptulose7-phosphate → ADP + H+ + Sedoheptulose 1,7-bisphosphate  (cytosol)
   Genes: MDA3823722.1 or MDA3821417.1 or MDA3822058.1
Subsystem: sedoheptulose bisphosphate bypass

1. dTDP-4-amino-4,6-dideoxy-D-galactose:2-oxoglutarate aminotransferase, EC 2.6.1.-, 2.6.1.33, 2.6.1.59
   dTDP-4-amino-4,6-dideoxy-D-galactose + 2-Oxoglutarate ⇌ L-Glutamate + dTDP-4-oxo-6-deoxy-D-glucose  (cytosol)
   Genes: MDA3823486.1
Subsystem: enterobacterial common antigen biosynthesis

1. trimethylamine-corrinoid protein Co-methyltransferase, EC 2.1.1.250
   (CH3)3N + MttC-Proteins + H+ ⇌ (CH3)2NH + Methylated-MttC-Proteins  (cytosol)
   Genes: MDA3823141.1
Subsystem: methanogenesis from trimethylamine

1. thiamin phosphate synthase, EC 2.5.1.3
   (2R,5Z)-4-methyl-5-[2-(phosphonatooxy)ethylidene]-2,5-dihydro-1,3-thiazole-2-carboxylate + 2 H+ + 4-Amino-2-methyl-5-diphosphomethylpyrimidine → CO2 + PPi + Thiamine phosphate  (cytosol)
   Genes: MDA3823989.1 or MDA3823991.1
Subsystem: thiamine diphosphate biosynthesis I (E. coli)

1. thiazole synthase, EC 2.8.1.10
   C-terminal Gly-Gly residue + 2 H2O + H+ + (2R,5Z)-4-methyl-5-[2-(phosphonatooxy)ethylidene]-2,5-dihydro-1,3-thiazole-2-carboxylate → 1-deoxy-D-xylulose5-phosphate + Iminoglycine + C-terminal Gly-NH-CH(2)-C(O)SH residue  (cytosol)
   Genes: MDA3823988.1
Subsystem: thiazole biosynthesis II (aerobic bacteria)

1. pyruvate:NAD+ 2-oxidoreductase (CoA-acetylating), EC 1.2.1.-, 1.2.1.M10, 1.2.4.1
   NAD + CoA + Pyruvate → NADH + CO2 + Acetyl-CoA  (cytosol)
   Genes: MDA3822126.1
Subsystem: pyruvate fermentation to acetate and lactate I

1. rxn43581_c0, EC 1.17.7.3
   Oxidized-flavodoxins + H2O + 1-Hydroxy-2-methyl-2-butenyl 4-diphosphate ⇌ Reduced-flavodoxins + 2 H+ + 2-C-methyl-D-erythritol2-4-cyclodiphosphate  (cytosol)
   Genes: MDA3822895.1
Subsystem: methylerythritol phosphate pathway I

1. UDP-2-acetamido-2,6-dideoxy-beta-L-talose 2-epimerase, EC 5.1.3.28
   UDP-2-acetamido-2,6-dideoxy-beta-L-talose ⇌ UDP-2-acetamido-2,6-dideoxy-L-galactose(2-)  (cytosol)
   Genes: MDA3824088.1
Subsystem: UDP-N-acetyl-beta-L-fucosamine biosynthesis

1. octanoyl:GcvH transferase, EC 2.3.1.181
   Gcv-H + Octanoyl-ACP ⇌ N(6)-octanoyl-L-lysine residue + H+ + ACP  (cytosol)
   Genes: MDA3823060.1
Subsystem: lipoate biosynthesis and incorporation III (Bacillus)

1. maltodextrin phosphorylase, EC 2.4.1.1
   Phosphate + Maltotetraose → Glucose-1-phosphate + Amylotriose  (cytosol)
   Genes: MDA3824313.1 or MDA3822625.1 or MDA3823230.1
Subsystem: glycogen degradation I

1. carbamate hydro-lyase, EC 3.5.1.110, 4.2.1.104
   Carbamate + 2 H+ → CO2 + NH3  (cytosol)
Subsystem: Nitrogen metabolism

1. rxn02989
   2-Amino-3-carboxymuconate semialdehyde → H2O + Quinolinate  (cytosol)
Subsystem: Tryptophan metabolism

1. RXN-8243
   H2O2 + 2-Oxo-6-aminocaproate → 5-Aminopentanoate + H2O + CO2  (cytosol)
Subsystem: L-lysine degradation VII

1. Farnesyl diphosphate:Isopentenyl diphosphate farnesyl cistransferase, EC 2.5.1.-
   Isopentenyldiphosphate + Farnesyldiphosphate → trans,trans,cis-Geranylgeranyl diphosphate + PPi + H+  (cytosol)
Subsystem: rubber biosynthesis

1. S-Adenosyl-L-methionine:8-amino-7-oxononanoate aminotransferase, EC 2.6.1.62
   8-Amino-7-oxononanoate + S-Adenosyl-L-methionine → 7-8-Diaminononanoate + S-Adenosyl-4-methylthio-2-oxobutanoate  (cytosol)
2. 7,8-Diaminononanoate:carbon-dioxide cyclo-ligase, EC 6.3.3.3
   ATP + CO2 + 7-8-Diaminononanoate → ADP + Phosphate + 3 H+ + Dethiobiotin  (cytosol)
Subsystem: Biotin metabolism

1. pyridoxal 5'-phosphate synthase (glutamine hydrolyzing), EC 4.3.3.6
   L-Glutamine + ribose-5-phosphate + Glyceraldehyde3-phosphate → 3 H2O + Phosphate + Pyridoxal phosphate + L-Glutamate + H+  (cytosol)
Subsystem: pyridoxal 5'-phosphate biosynthesis II

1. N-formimidoyl-L-glutamate iminohydrolase, EC 3.5.3.13
   H2O + N-Formimino-L-glutamate → N-formyl-L-glutamate + NH3  (cytosol)
2. beta-citryl-L-glutamate hydrolase, EC 3.5.1.68
   H2O + N-formyl-L-glutamate → L-Glutamate + Formate  (cytosol)
Subsystem: L-histidine degradation II

1. rxn45106_c0, EC 2.6.1.58
   Pyruvate + L-Histidine → L-Alanine  (cytosol)
Subsystem: L-histidine degradation V

1. phosphate:oxaloacetate carboxy-lyase (phosphorylating), EC 4.1.1.31
   Phosphate + Oxaloacetate → Phosphoenolpyruvate + H2CO3  (cytosol)
Subsystem: mixed acid fermentation

1. rxn41492_c0
   Dehydroalanine → 2-iminiopropanoate  (cytosol)
2. rxn44493_c0
   H2O + 2-iminiopropanoate → NH3 + Pyruvate  (cytosol)
Subsystem: L-methionine biosynthesis I

1. rxn47875_c0
   L-Cysteine → H+ + H2S + Dehydroalanine  (cytosol)
Subsystem: L-cysteine degradation II